# Cardiolipin Biosynthesis CL(a-13:0/18:2(9Z,11Z)/i-22:0/i-13:0) (SMP0043615, PW044519)

Organism: Homo sapiens
Category: Disease

## Description
Cardiolipin (CL) is an important component of the inner mitochondrial membrane where it constitutes about 20% of the total lipid composition. It is essential for the optimal function of numerous enzymes that are involved in mitochondrial energy metabolism. (Wikipedia) Cardiolipin biosynthesis occurs mainly in the mitochondria, but there also exists an alternative synthesis route for CDP-diacylglycerol that takes place in the endoplasmic reticulum. This second route may supplement this pathway. All membrane-localized enzymes are coloured dark green in the image. First, dihydroxyacetone phosphate (or glycerone phosphate) from glycolysis is used by the cytosolic enzyme glycerol-3-phosphate dehydrogenase [NAD(+)] to synthesize sn-glycerol 3-phosphate. Second, the mitochondrial outer membrane enzyme glycerol-3-phosphate acyltransferase esterifies an acyl-group to the sn-1 position of sn-glycerol 3-phosphate to form 1-acyl-sn-glycerol 3-phosphate (lysophosphatidic acid or LPA). Third, the enzyme 1-acyl-sn-glycerol-3-phosphate acyltransferase converts LPA into phosphatidic acid (PA or 1,2-diacyl-sn-glycerol 3-phosphate) by esterifying an acyl-group to the sn-2 position of the glycerol backbone. PA is then transferred to the inner mitochondrial membrane to continue cardiolipin synthesis. Fourth, magnesium-dependent phosphatidate cytidylyltransferase catalyzes the conversion of PA into CDP-diacylglycerol. Fifth, CDP-diacylglycerol--glycerol-3-phosphate 3-phosphatidyltransferase synthesizes phosphatidylglycerophosphate (PGP). Sixth, phosphatidylglycerophosphatase and protein-tyrosine phosphatase dephosphorylates PGP to form phosphatidylglycerol (PG). Last, cardiolipin synthase catalyzes the synthesis of cardiolipin by transferring a phosphatidyl group from a second CDP-diacylglycerol to PG. It requires a divalent metal cation cofactor. Newly synthesized cardiolipins undergo remodeling, a process carried out by the enzyme tafazzin. A mutated tafazzin gene disrupts this post-synthetic remodeling and causes Barth syndrome (BTHS), an X-linked human disease (PMID: 16973164). BTHS patients seem to lack acyl specificity and consequently, many potential cardiolipin species can exist (PMID: 16226238).

## Reactions and transport
1. NADH + Dihydroxyacetone phosphate + Hydrogen Ion => NAD + Glycerol 3-phosphate; enzyme: Glycerol-3-phosphate dehydrogenase [NAD(+)], cytoplasmic (GPD1)
2. Anteisotridecanoyl-CoA + Glycerol 3-phosphate => Coenzyme A + LPA(a-13:0/0:0); enzyme: Glycerol-3-phosphate acyltransferase 1, mitochondrial (GPAM)
3. LPA(a-13:0/0:0) + (9Z,11Z)-Octadecadienoyl-CoA => Coenzyme A + PA(a-13:0/18:2(9Z,11Z)); enzyme: 1-acyl-sn-glycerol-3-phosphate acyltransferase epsilon (AGPAT5)
4. Cytidine triphosphate + PA(a-13:0/18:2(9Z,11Z)) => CDP-DG(a-13:0/18:2(9Z,11Z)) + Pyrophosphate; enzyme: Phosphatidate cytidylyltransferase 2 (CDS2); EC 2.7.7.41
5. CDP-DG(a-13:0/18:2(9Z,11Z)) + Glycerol 3-phosphate => Cytidine monophosphate + PGP(a-13:0/18:2(9Z,11Z)); enzyme: CDP-diacylglycerol--glycerol-3-phosphate 3-phosphatidyltransferase, mitochondrial (PGS1); EC 2.7.8.5
6. Water + PGP(a-13:0/18:2(9Z,11Z)) => PG(a-13:0/18:2(9Z,11Z)) + Phosphate; enzyme: Phosphatidylglycerophosphatase and protein-tyrosine phosphatase 1 (PTPMT1)
7. PG(a-13:0/18:2(9Z,11Z)) + CDP-DG(i-22:0/i-13:0) => Cytidine monophosphate + CL(a-13:0/18:2(9Z,11Z)/i-22:0/i-13:0); enzyme: Cardiolipin synthase (CRLS1)

## Linked pathways
Glycolysis via Dihydroxyacetone phosphate

## Proteins
Phosphatidate cytidylyltransferase 2 (CDS2, O95674); Cardiolipin synthase (CRLS1, Q9UJA2); CDP-diacylglycerol--glycerol-3-phosphate 3-phosphatidyltransferase, mitochondrial (PGS1, Q32NB8); Glycerol-3-phosphate acyltransferase 1, mitochondrial (GPAM, Q9HCL2); Glycerol-3-phosphate dehydrogenase [NAD(+)], cytoplasmic (GPD1, P21695); Phosphatidylglycerophosphatase and protein-tyrosine phosphatase 1 (PTPMT1, Q8WUK0); 1-acyl-sn-glycerol-3-phosphate acyltransferase epsilon (AGPAT5, Q9NUQ2)

## Metabolites
(9Z,11Z)-Octadecadienoyl-CoA; Anteisotridecanoyl-CoA; CDP-DG(a-13:0/18:2(9Z,11Z)); CDP-DG(i-22:0/i-13:0); CL(a-13:0/18:2(9Z,11Z)/i-22:0/i-13:0); Coenzyme A; Cytidine monophosphate; Cytidine triphosphate; Dihydroxyacetone phosphate; Glycerol 3-phosphate; Hydrogen Ion; LPA(a-13:0/0:0); NAD; NADH; PA(a-13:0/18:2(9Z,11Z)); PG(a-13:0/18:2(9Z,11Z)); PGP(a-13:0/18:2(9Z,11Z)); Phosphate; Pyrophosphate; Water

## References
PMID 16678169, PMID 21173190, PMID 22409430, PMID 18238778, PMID 16460752, PMID 24549054, PMID 7772607, PMID 14702039, PMID 17974005